One subsystem of S72_minglc_871_04-11-2021 (andreas-wagner-uzh/community-assembly-2022), a genome-scale metabolic model of an organism or community that the file does not name: 6 reactions.
The model file names no subsystems; reactions are grouped by the subsystem or pathway that their identifiers have in BiGG, VMH, KEGG or MetaCyc, so a group may be only a fragment of its pathway.

1. rxn02989
   H2O + quln ⇌ 2-Amino-3-carboxymuconate semialdehyde  (cytosol)

2. 2-Aminomuconate semialdehyde:NAD+ 6-oxidoreductase
   H2O + NAD + 2-Aminomuconate semialdehyde → NADH + H+ + o-Aminomuconate  (cytosol)

3. rxn02743
   H2O + o-Aminomuconate → NH3 + 4-Oxalocrotonate  (cytosol)

4. N-Formyl-L-kynurenine amidohydrolase
   H2O + N-Formylkynurenine → for + L-Kynurenine  (cytosol)

5. L-Tryptophan,tetrahydrobiopterin:oxygen oxidoreductase
   O2 + L-Tryptophan + Tetrahydrobiopterin → H2O + Dihydrobiopterin + 5-Hydroxy-L-tryptophan  (cytosol)

6. 2-Aminophenol:oxygen oxidoreductase
   3 O2 + 4 o-Aminophenol → 6 H2O + 2 Isophenoxazine  (cytosol)

Subsystem: Tryptophan metabolism